EMBL GEMs Dialister succinatiphilus YIT 11850: Anaplerotic Reactions
Organism: Dialister succinatiphilus YIT 11850
4 reactions and 5 genes.
The model file names no subsystems; reactions are grouped by the subsystem or pathway that their identifiers have in BiGG, VMH, KEGG or MetaCyc, so a group may be only a fragment of its pathway.

reaction | equation | compartment | EC | gene rule | PMID
Malic enzyme (NAD) | L-Malate + NAD+ → CO2 + NADH + Pyruvate | cytosol | 1.1.1.39 | WP_008859417.1 | -
Malic enzyme (NADP) | L-Malate + NADP+ → CO2 + NADPH + Pyruvate | cytosol | 1.1.1.40 | WP_008859417.1 | -
Inorganic diphosphatase | H2O + Diphosphate → H+ + 2 Phosphate | cytosol | 3.6.1.1 | WP_008858622.1 or NW747_RS07425 [WP_008859276_1] or WP_008859376.1 or WP_083827227.1 | -
Inorganic triphosphatase | H2O + Inorganic triphosphate → H+ + Phosphate + Diphosphate | cytosol | 3.6.1.25 | WP_008858622.1 or WP_008859376.1 | -